One subsystem of SRR9219980.asm1 (Gibbons-Lab/2021_microbiome_course_data), a genome-scale metabolic model of an organism or community that the file does not name: 3 reactions and 4 genes.
The model file names no subsystems; reactions are grouped by the subsystem or pathway that their identifiers have in BiGG, VMH, KEGG or MetaCyc, so a group may be only a fragment of its pathway.

- 2-(alpha-Hydroxyethyl)thiamine diphosphate + Pyruvate => (S)-2-Acetolactate + Thiamine diphosphate in the cytosol. Acetolactate synthase (step 2), encoded by k141_133_4 or k141_93_35 or k141_93_40.
- (S)-2-Aceto-2-hydroxybutanoate => (R)-3-Hydroxy-3-methyl-2-oxopentanoate in the cytosol. Ketol-acid reductoisomerase, encoded by k141_93_34.
- (R)-3-Hydroxy-3-methyl-2-oxopentanoate + H+ + NADPH => (R)-2,3-Dihydroxy-3-methylpentanoate + NADP+ in the cytosol. Ketol-acid reductoisomerase, (R)-2,3-Dihydroxy-3-methylpentanoate forming, encoded by k141_93_34.

Genes: k141_133_4, k141_93_35, k141_93_40, k141_93_34

Subsystem: Amino acid metabolism: Valine, Leucine and Isoleucine biosynthesis